Exchange/demand reaction in Salmonella enterica subsp enterica serovar Enteritidis str CDC 2010K 1729
Subsystem of AGORA2 Salmonella enterica subsp enterica serovar Enteritidis str CDC 2010K 1729, a genome-scale metabolic model of Salmonella enterica subsp enterica serovar Enteritidis str CDC 2010K 1729, version 2.01. It holds 206 reactions and 102 genes.

reaction | equation | compartment | EC | gene rule | PMID
DM_atp_c_: Demand for ATP, Cytosolic | ATP + Water → ADP + proton + hydrogenphosphate | cytosol | - | - | -
dreplication: DNA replication | → DNA replication | cytosol | - | SEEE1729_RS31440 and unknown gene and SEEE1729_RS30105 and SEEE1729_RS40560 and SEEE1729_RS45720 and unknown gene and SEEE1729_RS39385 and SEEE1729_RS28215 and SEEE1729_RS34570 and SEEE1729_RS40550 and SEEE1729_RS45545 and unknown genes and SEEE1729_RS26470 and unknown gene and SEEE1729_RS29340 and unknown gene and SEEE1729_RS45580 and SEEE1729_RS25125 and SEEE1729_RS40565 and unknown gene and SEEE1729_RS37215 and SEEE1729_RS27415 | -
pbiosynthesis: Protein biosynthesis | → Protein biosynthesis | cytosol | - | SEEE1729_RS24285 and SEEE1729_RS42195 and SEEE1729_RS32380 and SEEE1729_RS38485 and SEEE1729_RS26395 and SEEE1729_RS24300 and SEEE1729_RS36530 and SEEE1729_RS24295 and SEEE1729_RS35980 and SEEE1729_RS24270 and SEEE1729_RS24220 and SEEE1729_RS26950 and SEEE1729_RS33510 and SEEE1729_RS46055 and SEEE1729_RS43210 and SEEE1729_RS45715 and SEEE1729_RS24275 and SEEE1729_RS24355 and unknown gene and SEEE1729_RS40030 and SEEE1729_RS46365 and SEEE1729_RS40810 and SEEE1729_RS42200 and SEEE1729_RS24260 and SEEE1729_RS29600 and SEEE1729_RS24345 and (SEEE1729_RS30825 or SEEE1729_RS40970) and SEEE1729_RS24305 and SEEE1729_RS40805 and (SEEE1729_RS24330 or SEEE1729_RS29270) and SEEE1729_RS24315 and SEEE1729_RS36525 and SEEE1729_RS24280 and SEEE1729_RS33550 and SEEE1729_RS24340 and SEEE1729_RS32555 and SEEE1729_RS26495 and SEEE1729_RS36520 and SEEE1729_RS24255 and unknown gene and SEEE1729_RS36515 and SEEE1729_RS24245 and SEEE1729_RS37265 and SEEE1729_RS24225 and SEEE1729_RS24525 and SEEE1729_RS44870 and SEEE1729_RS46165 and SEEE1729_RS24230 and SEEE1729_RS38965 and SEEE1729_RS30115 and SEEE1729_RS24240 and SEEE1729_RS41840 and SEEE1729_RS24320 and SEEE1729_RS0123845 and SEEE1729_RS24510 and SEEE1729_RS36535 and SEEE1729_RS43795 and SEEE1729_RS27480 and SEEE1729_RS41845 and unknown gene and SEEE1729_RS24290 and SEEE1729_RS46370 and SEEE1729_RS40040 and SEEE1729_RS40350 and SEEE1729_RS24335 and SEEE1729_RS24250 and SEEE1729_RS24265 and (SEEE1729_RS29265 or SEEE1729_RS0123225) and unknown gene and SEEE1729_RS40045 and SEEE1729_RS24310 and SEEE1729_RS24390 and SEEE1729_RS38960 and SEEE1729_RS46160 and SEEE1729_RS43195 and SEEE1729_RS38970 and SEEE1729_RS24235 | -
rtranscription: RNA transcription | → RNA transcription | cytosol | - | SEEE1729_RS38975 and SEEE1729_RS45690 and SEEE1729_RS43200 and SEEE1729_RS38980 and SEEE1729_RS27685 and SEEE1729_RS40570 and SEEE1729_RS24350 and unknown gene and SEEE1729_RS45725 and unknown genes and SEEE1729_RS26665 and SEEE1729_RS46075 | -
Boundary reactions, cytosol, leaves the system: 4-Hydroxy-benzyl alcohol; 5-deoxyribose; 5-Methylthio-D-ribose; S-Adenosyl-4-methylthio-2-oxobutanoate; Hydroquinone; Sodium; Biotin; 5-Deoxyadenosine; [ThiS protein].
Boundary reactions, cytosol, both ways: 4,5-dihydroxy-2,3-pentanedione; Produced biomass; 5,6-Dimethylbenzimidazole; Sulfur; Thiocarboxy-[ThiS protein].
Boundary reactions, extracellular space, both ways: (S)-propane-1,2-diol; 1,5-Diaminopentane; 2-Dehydro-3-deoxy-D-gluconate; 2-Demethylmenaquinone 8; (3,4-dihydroxyphenyl)acetate; L-dopa; 3-Hydroxyphenylacetate; 4-Aminobutanoate; 5-Aminosalicylic Acid (Mesalamine); 5-Fluorouracil; 7-Aminoclonazepam; Acetate; N-Acetyl-5-Aminosalicylic Acid; Acetaldehyde; N-acetyl-D-glucosamine; N-Acetylisoniazid; N-acetylneuraminate; Adenine; Adenosylcobalamin; 2-Oxoglutarate; D-alanine; L-alanine; L-alanyl-L-aspartate; L-alanyl-L-glutamine; L-alanyl-L-glutamate; L-alanylglycine; L-alanyl-L-histidine; L-alanyl-L-leucine; L-alanyl-L-threonine; Allantoin; 7-Amino Nitrozepam; L-arabinose; Arbutin; L-arginine; L-aspartate; (R)-3-hydroxybutyrate; benzoate; Benzamide; calcium(2+); Cob(I)alamin; Cob(II)alamin; Cadmium; L-cysteinylglycine; Chloramphenicol; Citrate; Chloride; Carbon dioxide; Co2+; L-Carnitine; cytosine; crotonobetaine; Cu2+; L-cysteine; Clonazepam; Gemcitabine; 2,2-Difluorodeoxyuridine; Dimethyl sulfide; Dimethyl sulfoxide; Dopamine; 2-deoxy-D-ribose; Ethanolamine; Ethanol; 5-Fluorocytosine; Fe2+; Fe3+; Ferrichrome; Formate; D-Fructose; L-Fucose 1-phosphate; L-fucose; Fumarate; D-Glucose 6-phosphate; D-Galactose; D-Galactarate; D-Galactonate; galactitol; D-Galacturonate; D-Glucosamine; gamma-butyrobetaine; glycolaldehyde; D-glucose; D-gluconate; D-glucarate(2-); D-glucuronate; L-glutamine; L-glutamate; Glycine; Glycyl-L-asparagine; Glycyl-L-aspartate; glycine betaine; Glycerol; Glycerol 3-phosphate; Gly-Cys; Glycyl-L-glutamine; Glycyl-L-glutamate; Glycylleucine; Glycyl-L-methionine; Glycylphenylalanine; Glycylproline; Glycyl-L-tyrosine; proton; Water; Hydrogen sulfide; Hexadecanoate (n-C16:0); Hg2+; L-histidine; Hypoxanthine; L-Idonate; L-isoleucine; Isoniazid; potassium; D-lactate; L-lactate; L-leucine; L-lysine; L-malate; Maltose; Maltohexaose; maltotriose; D-Mannose; D-Mannose 6-phosphate; mannotriose (beta-1,4); Melibiose; methanol; D-Methionine; L-methionine; L-methionyl-L-alanine; L-methionine-R-sulfoxide; L-Methionine Sulfoxide; magnesium; Mn2+; D-Mannitol; Menaquinone 8; Sodium; Nitrosochloramphenicol; Ammonium; nickel; NMN; Nitrite; Nitrate; Nitrazepam, Benzalin, Neozepam; O2; Oxaloacetate; octadecanoate (n-C18:0); Ornithine; oxalate(2-); Lead; p-Cresol; L-phenylalanine; Protoheme.
Boundary reactions, extracellular space, both ways: hydrogenphosphate; Pimelate; (R)-Pantothenate; Propionate; Diphosphate; Phenylpropanoate; L-proline; Putrescine; Pyruvate; D-ribose; Riboflavin; L-Rhamnose; Salicin; D-glucitol; selenate; selenite; D-serine; L-serine; Siroheme; sulfate; Spermidine; Succinate; Sucrose; Thiamin; L-threonine; trimethylamine; Trimethylamine N-oxide; Trehalose; L-tryptophan; thiosulfate(2-); tetradecanoate (n-C14:0); L-tyrosine; uracil; L-valine; Xanthine; xanthosine; aldehydo-D-xylose; Zinc.